Leptolyngbya_sp.O-77 (paromita98/RECONSTRUCTION-OF-GENOME-SCALE-METABOLIC-MODEL): tetrahydrofolate biosynthesis II
Organism: an organism or community that the file does not name
4 reactions and 2 genes.

1. 10-Formyltetrahydrofolate:L-glutamate ligase (ADP-forming), EC 6.3.2.12
   ATP + L-Glutamate + 10-Formyltetrahydrofolate → Phosphate + H+ + ADP + 10-Formyl-THF-L-glutamate  (cytosol)
   Genes: NZ_AP017367_1_3730760_3732205

2. 2-amino-4-hydroxy-6-hydroxymethyl-7,8-dihydropteridine:4-aminobenzoate 2-amino-4-hydroxydihydropteridine-6-methenyltransferase, EC 2.5.1.15
   ABEE + 6-hydroxymethyl dihydropterin → H2O + Dihydropteroate  (cytosol)
   Genes: NZ_AP017367_1_2457854_2457039

3. 7,8-dihydropteroate:L-glutamate ligase (ADP-forming), EC 6.3.2.12
   ATP + L-Glutamate + Dihydropteroate → Phosphate + H+ + ADP + Dihydrofolate  (cytosol)
   Genes: NZ_AP017367_1_3730760_3732205

4. 2-amino-4-hydroxy-6-hydroxymethyl-7,8-dihydropteridine-diphosphate:4-aminobenzoate 2-amino-4-hydroxydihydropteridine-6-methenyltransferase, EC 2.5.1.15
   ABEE + 2-Amino-4-hydroxy-6-hydroxymethyl-7-8-dihydropteridinediphosphate → PPi + H+ + Dihydropteroate  (cytosol)
   Genes: NZ_AP017367_1_2457854_2457039